Pathway: Protein export - Burkholderia glumae LMG 2196 = ATCC 33617
KEGG pathway bgu03060
Organism: Burkholderia glumae LMG 2196 = ATCC 33617 (Prokaryotes > Bacteria > Betaproteobacteria > Burkholderia)
Genes are placed on KEGG's reference pathway by orthology. The organism may not use every step.
Only part of this genome's gene assignments is listed here.
Class: Genetic Information Processing > Folding, sorting and degradation

[Genes]
  secA (KS03_1402): preprotein translocase, SecA subunit [K03070; EC 7.4.2.8]
  secB (KS03_634): protein-export chaperone SecB [K03071]
  secD (KS03_1534): export membrane protein SecD [K03072]
  secE (KS03_1187): preprotein translocase, SecE subunit [K03073]
  secF (KS03_1533): export membrane protein SecF [K03074]
  secG (KS03_39): preprotein translocase, SecG subunit [K03075]
  secY (KS03_1222): preprotein translocase, SecY subunit [K03076]
  lepB (KS03_1896): signal peptidase I [K03100; EC 3.4.21.89]
  lepB (KS03_4000): signal peptidase I [K03100; EC 3.4.21.89]
  lspA (KS03_330): signal peptidase II [K03101; EC 3.4.23.36]
  ffh (KS03_1424): signal recognition particle protein [K03106; EC 3.6.5.4]
  ftsY (KS03_597): signal recognition particle-docking protein FtsY [K03110]
  tatA (KS03_1286): twin arginine-targeting translocase, TatA/E family protein [K03116]
  tatA (KS03_1723): twin arginine-targeting translocase, TatA/E family protein [K03116]
  tatB (KS03_1287): twin arginine-targeting protein translocase TatB [K03117]
  tatC (KS03_1288): twin arginine-targeting protein translocase TatC [K03118]
  yajC (KS03_1535): preprotein translocase, YajC subunit [K03210]
  yidC (KS03_913): membrane protein insertase [K03217]
